Phenylalanine, tyrosine and tryptophan biosynthesis - Yersinia pestis 91001 (biovar Microtus)
KEGG pathway ypm00400
Organism: Yersinia pestis 91001 (biovar Microtus) (Prokaryotes > Bacteria > Enterobacteria > Yersinia)
Derived from the reference map by orthology, which does not show that the pathway is active here.
Class: Metabolism > Amino acid metabolism

[Shikimate pathway, phosphoenolpyruvate + erythrose-4P => chorismate (module M00022, complete in this genome)]
1. Phosphoenolpyruvate + D-Erythrose 4-phosphate => 2-Dehydro-3-deoxy-D-arabino-heptonate 7-phosphate. Phosphoenolpyruvate + D-Erythrose 4-phosphate + H2O <=> 2-Dehydro-3-deoxy-D-arabino-heptonate 7-phosphate + Orthophosphate (R01826, EC 2.5.1.54). Catalysed by 3-deoxy-7-phosphoheptulonate synthase: aroH (YP_2198), aroF (YP_0398), aroG (YP_1026).
2. 2-Dehydro-3-deoxy-D-arabino-heptonate 7-phosphate => 3-Dehydroquinate. 2-Dehydro-3-deoxy-D-arabino-heptonate 7-phosphate <=> 3-Dehydroquinate + Orthophosphate (R03083, EC 4.2.3.4). Catalysed by 3-dehydroquinate synthase: aroB (YP_0154).
3. 3-Dehydroquinate <=> 3-Dehydroshikimate. 3-Dehydroquinate <=> 3-Dehydroshikimate + H2O (R03084, EC 4.2.1.10). Catalysed by 3-dehydroquinate dehydratase II: aroQ (YP_3886).
4. 3-Dehydroshikimate <=> Shikimate. Shikimate + NADP+ <=> 3-Dehydroshikimate + NADPH + H+ (R02413, EC 1.1.1.25). Catalysed by shikimate dehydrogenase: aroE1 (YP_0245).
5. Shikimate => Shikimate 3-phosphate. ATP + Shikimate <=> ADP + Shikimate 3-phosphate (R02412, EC 2.7.1.71). Catalysed by shikimate kinase: aroK1 (YP_0153), aroK2 (YP_0720).
6. Shikimate 3-phosphate <=> 5-O-(1-Carboxyvinyl)-3-phosphoshikimate. Phosphoenolpyruvate + Shikimate 3-phosphate <=> Orthophosphate + 5-O-(1-Carboxyvinyl)-3-phosphoshikimate (R03460, EC 2.5.1.19). Catalysed by 3-phosphoshikimate 1-carboxyvinyltransferase: aroA (YP_1203).
7. 5-O-(1-Carboxyvinyl)-3-phosphoshikimate => Chorismate. 5-O-(1-Carboxyvinyl)-3-phosphoshikimate <=> Chorismate + Orthophosphate (R01714, EC 4.2.3.5). Catalysed by chorismate synthase: aroC (YP_2412).

[Tryptophan biosynthesis, chorismate => tryptophan (module M00023, complete in this genome)]
1. Chorismate => Anthranilate. Chorismate + Ammonia <=> Anthranilate + Pyruvate + H2O (R00985, EC 4.1.3.27). Catalysed by anthranilate synthase component I: trpE2 (YP_2006); anthranilate synthase component II: trpG (YP_2005). Alternatively: Chorismate + L-Glutamine <=> Anthranilate + Pyruvate + L-Glutamate (R00986, EC 4.1.3.27). Catalysed by anthranilate synthase component I: trpE2; anthranilate synthase component II: trpG.
2. Anthranilate <=> N-(5-Phospho-D-ribosyl)anthranilate. N-(5-Phospho-D-ribosyl)anthranilate + Diphosphate <=> Anthranilate + 5-Phospho-alpha-D-ribose 1-diphosphate (R01073, EC 2.4.2.18). Catalysed by anthranilate phosphoribosyltransferase: trpD1 (YP_2004).
3. N-(5-Phospho-D-ribosyl)anthranilate <=> 1-(2-Carboxyphenylamino)-1-deoxy-D-ribulose 5-phosphate (R03509, EC 5.3.1.24). Catalysed by indole-3-glycerol phosphate synthase / phosphoribosylanthranilate isomerase: trpC (YP_2003).
4. 1-(2-Carboxyphenylamino)-1-deoxy-D-ribulose 5-phosphate <=> Indoleglycerol phosphate. 1-(2-Carboxyphenylamino)-1-deoxy-D-ribulose 5-phosphate <=> Indoleglycerol phosphate + CO2 + H2O (R03508, EC 4.1.1.48). Catalysed by indole-3-glycerol phosphate synthase / phosphoribosylanthranilate isomerase: trpC.
5. Indoleglycerol phosphate <=> L-Tryptophan. L-Serine + Indoleglycerol phosphate <=> L-Tryptophan + D-Glyceraldehyde 3-phosphate + H2O (R02722, EC 4.2.1.20). Catalysed by tryptophan synthase alpha chain: trpA (YP_2001); tryptophan synthase beta chain: trpB (YP_2002).

[Phenylalanine biosynthesis, chorismate => phenylpyruvate => phenylalanine (module M00024, complete in this genome)]
1. Chorismate <=> Prephenate (R01715, EC 5.4.99.5). Catalysed by chorismate mutase: pheA2 (YP_1243); chorismate mutase / prephenate dehydratase: pheA1 (YP_0400); chorismate mutase / prephenate dehydrogenase: tyrA (YP_0399).
2. Prephenate => Phenylpyruvate. Prephenate <=> Phenylpyruvate + H2O + CO2 (R01373, EC 4.2.1.51, 4.2.1.91). Catalysed by cyclohexadienyl dehydratase: artI1 (YP_0344); chorismate mutase / prephenate dehydratase: pheA1.
3. Phenylpyruvate <=> L-Phenylalanine. L-Phenylalanine + 2-Oxoglutarate <=> Phenylpyruvate + L-Glutamate (R00694, EC 2.6.1.1, 2.6.1.57, 2.6.1.9). Catalysed by aspartate aminotransferase: aspC (YP_1183); histidinol-phosphate aminotransferase: hisC (YP_1436); aromatic-amino-acid transaminase: tyrB (YP_0477).

[Tyrosine biosynthesis, chorismate => HPP => tyrosine (module M00025, complete in this genome)]
1. Chorismate <=> Prephenate. Reaction R01715 (pheA2, pheA1, tyrA), as in step 1 of module M00024.
2. Prephenate <=> 3-(4-Hydroxyphenyl)pyruvate. Prephenate + NAD+ <=> 3-(4-Hydroxyphenyl)pyruvate + CO2 + NADH + H+ (R01728, EC 1.3.1.12). Catalysed by chorismate mutase / prephenate dehydrogenase: tyrA.
3. 3-(4-Hydroxyphenyl)pyruvate <=> L-Tyrosine. L-Tyrosine + 2-Oxoglutarate <=> 3-(4-Hydroxyphenyl)pyruvate + L-Glutamate (R00734, EC 2.6.1.1, 2.6.1.57, 2.6.1.9). Catalysed by aspartate aminotransferase: aspC; histidinol-phosphate aminotransferase: hisC; aromatic-amino-acid transaminase: tyrB.

[Further reactions]
  Prephenate => L-Arogenate. Oxaloacetate + L-Arogenate <=> L-Aspartate + Prephenate (R01731, EC 2.6.1.57). Catalysed by aromatic-amino-acid transaminase: tyrB.
  L-Arogenate => L-Phenylalanine. L-Arogenate <=> L-Phenylalanine + H2O + CO2 (R00691, EC 4.2.1.51, 4.2.1.91). Catalysed by cyclohexadienyl dehydratase: artI1; chorismate mutase / prephenate dehydratase: pheA1.
  Indoleglycerol phosphate <=> Indole. Indoleglycerol phosphate <=> Indole + D-Glyceraldehyde 3-phosphate (R02340, EC 4.2.1.20). Catalysed by tryptophan synthase alpha chain: trpA; tryptophan synthase beta chain: trpB.
  Indole => L-Tryptophan. L-Serine + Indole <=> L-Tryptophan + H2O (R00674, EC 4.2.1.20). Catalysed by tryptophan synthase alpha chain: trpA; tryptophan synthase beta chain: trpB.

[Modules complete in this genome]
  Shikimate pathway, phosphoenolpyruvate + erythrose-4P => chorismate (M00022)
  Tryptophan biosynthesis, chorismate => tryptophan (M00023)
  Phenylalanine biosynthesis, chorismate => phenylpyruvate => phenylalanine (M00024)
  Tyrosine biosynthesis, chorismate => HPP => tyrosine (M00025)
